A KEGG organism pathway
Organism: Methanobacterium lacus (Prokaryotes > Archaea > Methanobacteriota > Methanobacterium)
The steps and any description are KEGG's general ones. This genome's genes are matched to them by orthology.

Reaction sequence 1:
1) Pyruvate => (S)-2-Acetolactate. (S)-2-Acetolactate + CO2 <=> 2 Pyruvate (R00226, EC 2.2.1.6). Catalysed by acetolactate synthase I/II/III large subunit: Metbo_0092, Metbo_0566; acetolactate synthase I/III small subunit: Metbo_0093.
2) (S)-2-Acetolactate <=> 3-Hydroxy-3-methyl-2-oxobutanoic acid (R05071, EC 1.1.1.86). Catalysed by ketol-acid reductoisomerase: Metbo_0094.
3) 3-Hydroxy-3-methyl-2-oxobutanoic acid => (R)-2,3-Dihydroxy-3-methylbutanoate. (R)-2,3-Dihydroxy-3-methylbutanoate + NADP+ <=> 3-Hydroxy-3-methyl-2-oxobutanoic acid + NADPH + H+ (R04440, EC 1.1.1.86). Catalysed by ketol-acid reductoisomerase: Metbo_0094.
Alternative to steps 2-3: (S)-2-Acetolactate => (R)-2,3-Dihydroxy-3-methylbutanoate. (R)-2,3-Dihydroxy-3-methylbutanoate + NADP+ <=> (S)-2-Acetolactate + NADPH + H+ (R04439, EC 1.1.1.86). Catalysed by ketol-acid reductoisomerase: Metbo_0094.
4) (R)-2,3-Dihydroxy-3-methylbutanoate => 3-Methyl-2-oxobutanoic acid. (R)-2,3-Dihydroxy-3-methylbutanoate <=> 3-Methyl-2-oxobutanoic acid + H2O (R04441, EC 4.2.1.9). Catalysed by dihydroxy-acid dehydratase: Metbo_0087.
5) 3-Methyl-2-oxobutanoic acid <=> L-Valine. L-Valine + 2-Oxoglutarate <=> 3-Methyl-2-oxobutanoic acid + L-Glutamate (R01214, EC 2.6.1.42). Catalysed by branched-chain amino acid aminotransferase: Metbo_0098.
6) New starting compound: 2-Oxobutanoate => (S)-2-Aceto-2-hydroxybutanoate. Pyruvate + 2-Oxobutanoate <=> (S)-2-Aceto-2-hydroxybutanoate + CO2 (R08648, EC 2.2.1.6). Catalysed by acetolactate synthase I/II/III large subunit: Metbo_0092, Metbo_0566; acetolactate synthase I/III small subunit: Metbo_0093.
7) (S)-2-Aceto-2-hydroxybutanoate <=> (R)-3-Hydroxy-3-methyl-2-oxopentanoate (R05069, EC 1.1.1.86). Catalysed by ketol-acid reductoisomerase: Metbo_0094.
8) (R)-3-Hydroxy-3-methyl-2-oxopentanoate => (R)-2,3-Dihydroxy-3-methylpentanoate. (R)-2,3-Dihydroxy-3-methylpentanoate + NADP+ <=> (R)-3-Hydroxy-3-methyl-2-oxopentanoate + NADPH + H+ (R05068, EC 1.1.1.86). Catalysed by ketol-acid reductoisomerase: Metbo_0094.
9) (R)-2,3-Dihydroxy-3-methylpentanoate => (S)-3-Methyl-2-oxopentanoic acid. (R)-2,3-Dihydroxy-3-methylpentanoate <=> (S)-3-Methyl-2-oxopentanoic acid + H2O (R05070, EC 4.2.1.9). Catalysed by dihydroxy-acid dehydratase: Metbo_0087.
10) (S)-3-Methyl-2-oxopentanoic acid <=> L-Isoleucine. L-Isoleucine + 2-Oxoglutarate <=> (S)-3-Methyl-2-oxopentanoic acid + L-Glutamate (R02199, EC 2.6.1.42). Catalysed by branched-chain amino acid aminotransferase: Metbo_0098.

Reaction sequence 2:
1) L-Aspartate => 4-Phospho-L-aspartate. ATP + L-Aspartate <=> ADP + 4-Phospho-L-aspartate (R00480, EC 2.7.2.4). Catalysed by aspartate kinase: Metbo_1907.
2) 4-Phospho-L-aspartate => L-Aspartate 4-semialdehyde. L-Aspartate 4-semialdehyde + Orthophosphate + NADP+ <=> 4-Phospho-L-aspartate + NADPH + H+ (R02291, EC 1.2.1.11). Catalysed by aspartate-semialdehyde dehydrogenase: Metbo_1904.
3) L-Aspartate 4-semialdehyde => (2S,4S)-4-Hydroxy-2,3,4,5-tetrahydrodipicolinate. L-Aspartate 4-semialdehyde + Pyruvate <=> (2S,4S)-4-Hydroxy-2,3,4,5-tetrahydrodipicolinate + H2O (R10147, EC 4.3.3.7). Catalysed by 4-hydroxy-tetrahydrodipicolinate synthase: Metbo_1906.
4) (2S,4S)-4-Hydroxy-2,3,4,5-tetrahydrodipicolinate => 2,3,4,5-Tetrahydrodipicolinate. 2,3,4,5-Tetrahydrodipicolinate + NAD+ + H2O <=> (2S,4S)-4-Hydroxy-2,3,4,5-tetrahydrodipicolinate + NADH + H+ (R04198, EC 1.17.1.8). Catalysed by 4-hydroxy-tetrahydrodipicolinate reductase: Metbo_1905. Alternatively: 2,3,4,5-Tetrahydrodipicolinate + NADP+ + H2O <=> (2S,4S)-4-Hydroxy-2,3,4,5-tetrahydrodipicolinate + NADPH + H+ (R04199, EC 1.17.1.8). Catalysed by 4-hydroxy-tetrahydrodipicolinate reductase: Metbo_1905.
5) 2,3,4,5-Tetrahydrodipicolinate => LL-2,6-Diaminoheptanedioate. LL-2,6-Diaminoheptanedioate + 2-Oxoglutarate <=> 2,3,4,5-Tetrahydrodipicolinate + L-Glutamate + H2O (R07613, EC 2.6.1.83). Catalysed by LL-diaminopimelate aminotransferase: Metbo_0824.
6) LL-2,6-Diaminoheptanedioate <=> meso-2,6-Diaminoheptanedioate (R02735, EC 5.1.1.7). Catalysed by diaminopimelate epimerase: Metbo_0118.
7) meso-2,6-Diaminoheptanedioate => L-Lysine. meso-2,6-Diaminoheptanedioate <=> L-Lysine + CO2 (R00451, EC 4.1.1.20). Catalysed by diaminopimelate decarboxylase: Metbo_0119.

Reaction sequence 3:
1) L-Glutamate => N-Acetyl-L-glutamate. Acetyl-CoA + L-Glutamate <=> CoA + N-Acetyl-L-glutamate (R00259, EC 2.3.1.1). Catalysed by glutamate N-acetyltransferase / amino-acid N-acetyltransferase: Metbo_0960.
2) N-Acetyl-L-glutamate => N-Acetyl-L-glutamate 5-phosphate. ATP + N-Acetyl-L-glutamate <=> ADP + N-Acetyl-L-glutamate 5-phosphate (R02649, EC 2.7.2.8). Catalysed by acetylglutamate kinase: Metbo_0959.
3) N-Acetyl-L-glutamate 5-phosphate => N-Acetyl-L-glutamate 5-semialdehyde. N-Acetyl-L-glutamate 5-semialdehyde + Orthophosphate + NADP+ <=> N-Acetyl-L-glutamate 5-phosphate + NADPH + H+ (R03443, EC 1.2.1.38). Catalysed by N-acetyl-gamma-glutamyl-phosphate reductase: Metbo_0957.
4) N-Acetyl-L-glutamate 5-semialdehyde => N-Acetylornithine. N-Acetylornithine + 2-Oxoglutarate <=> N-Acetyl-L-glutamate 5-semialdehyde + L-Glutamate (R02283, EC 2.6.1.11). Catalysed by acetylornithine/N-succinyldiaminopimelate aminotransferase: Metbo_0120.
5) N-Acetylornithine => L-Ornithine. N-Acetylornithine + L-Glutamate <=> L-Ornithine + N-Acetyl-L-glutamate (R02282, EC 2.3.1.35). Catalysed by glutamate N-acetyltransferase / amino-acid N-acetyltransferase: Metbo_0960.

Reaction sequence 4:
1) Pyruvate => (R)-2-Methylmalate. Acetyl-CoA + Pyruvate + H2O <=> (R)-2-Methylmalate + CoA (R07399, EC 2.3.3.21). Catalysed by (R)-citramalate synthase: Metbo_2364.
2) (R)-2-Methylmalate => 2-Methylmaleate. (R)-2-Methylmalate <=> 2-Methylmaleate + H2O (R03896, EC 4.2.1.35). Catalysed by 3-isopropylmalate/(R)-2-methylmalate dehydratase large subunit: Metbo_0169; 3-isopropylmalate/(R)-2-methylmalate dehydratase small subunit: Metbo_0170.
3) 2-Methylmaleate => D-erythro-3-Methylmalate. 2-Methylmaleate + H2O <=> D-erythro-3-Methylmalate (R03898, EC 4.2.1.35). Catalysed by 3-isopropylmalate/(R)-2-methylmalate dehydratase large subunit: Metbo_0169; 3-isopropylmalate/(R)-2-methylmalate dehydratase small subunit: Metbo_0170.
4) D-erythro-3-Methylmalate => 2-Oxobutanoate. 2-Oxobutanoate + CO2 + NADH + H+ <=> D-erythro-3-Methylmalate + NAD+ (R00994, EC 1.1.1.85). Catalysed by 3-isopropylmalate dehydrogenase: Metbo_0171.

Reaction sequence 5:
1) D-Fructose 6-phosphate <=> D-arabino-Hex-3-ulose 6-phosphate. D-arabino-Hex-3-ulose 6-phosphate <=> D-Fructose 6-phosphate (R05339, EC 5.3.1.27). Catalysed by 6-phospho-3-hexuloisomerase: Metbo_0617, Metbo_2522.
2) D-arabino-Hex-3-ulose 6-phosphate <=> D-Ribulose 5-phosphate. D-Ribulose 5-phosphate + Formaldehyde <=> D-arabino-Hex-3-ulose 6-phosphate (R05338, EC 4.1.2.43). Catalysed by 3-hexulose-6-phosphate synthase: Metbo_2333; bifunctional enzyme Fae/Hps: Metbo_0071.
3) D-Ribulose 5-phosphate <=> D-Ribose 5-phosphate. D-Ribose 5-phosphate <=> D-Ribulose 5-phosphate (R01056, EC 5.3.1.6). Catalysed by ribose 5-phosphate isomerase A: Metbo_1018.

Reaction sequence 6:
1) Carbamoyl phosphate + L-Ornithine => L-Citrulline. Carbamoyl phosphate + L-Ornithine <=> Orthophosphate + L-Citrulline (R01398, EC 2.1.3.3). Catalysed by ornithine carbamoyltransferase: Metbo_0090.
2) L-Citrulline + L-Aspartate => N-(L-Arginino)succinate. ATP + L-Citrulline + L-Aspartate <=> AMP + Diphosphate + N-(L-Arginino)succinate (R01954, EC 6.3.4.5). Catalysed by argininosuccinate synthase: Metbo_0256.
3) N-(L-Arginino)succinate => L-Arginine + Fumarate. N-(L-Arginino)succinate <=> Fumarate + L-Arginine (R01086, EC 4.3.2.1). Catalysed by argininosuccinate lyase: Metbo_0597.

Reaction sequence 7:
1) L-Serine => O-Acetyl-L-serine. L-Serine + Acetyl-CoA <=> O-Acetyl-L-serine + CoA (R00586, EC 2.3.1.30). Catalysed by serine O-acetyltransferase: Metbo_1178.
2) O-Acetyl-L-serine + Hydrogen sulfide => L-Cysteine. O-Acetyl-L-serine + Hydrogen sulfide <=> L-Cysteine + Acetate (R00897, EC 2.5.1.47). Catalysed by cysteine synthase: Metbo_1179.

Reaction sequence 8 (genes listed for only part of it):
1) 5-Phospho-alpha-D-ribose 1-diphosphate => 1-(5-Phospho-D-ribosyl)-ATP. 1-(5-Phospho-D-ribosyl)-ATP + Diphosphate <=> ATP + 5-Phospho-alpha-D-ribose 1-diphosphate (R01071, EC 2.4.2.17). Catalysed by ATP phosphoribosyltransferase: Metbo_0015.
2) 1-(5-Phospho-D-ribosyl)-ATP => Phosphoribosyl-AMP. 1-(5-Phospho-D-ribosyl)-ATP + H2O <=> Phosphoribosyl-AMP + Diphosphate (R04035, EC 3.6.1.31). Catalysed by phosphoribosyl-ATP pyrophosphohydrolase: Metbo_0316.
3) Phosphoribosyl-AMP => 5-(5-Phospho-D-ribosylaminoformimino)-1-(5-phosphoribosyl)-imidazole-4-carboxamide. Phosphoribosyl-AMP + H2O <=> 5-(5-Phospho-D-ribosylaminoformimino)-1-(5-phosphoribosyl)-imidazole-4-carboxamide (R04037, EC 3.5.4.19). Catalysed by phosphoribosyl-AMP cyclohydrolase: Metbo_0621.
4) 5-(5-Phospho-D-ribosylaminoformimino)-1-(5-phosphoribosyl)-imidazole-4-carboxamide <=> N-(5'-Phospho-D-1'-ribulosylformimino)-5-amino-1-(5''-phospho-D-ribosyl)-4-imidazolecarboxamide (R04640, EC 5.3.1.16). Catalysed by phosphoribosylformimino-5-aminoimidazole carboxamide ribotide isomerase: Metbo_1954, Metbo_2177.
5) N-(5'-Phospho-D-1'-ribulosylformimino)-5-amino-1-(5''-phospho-D-ribosyl)-4-imidazolecarboxamide => D-erythro-1-(Imidazol-4-yl)glycerol 3-phosphate. N-(5'-Phospho-D-1'-ribulosylformimino)-5-amino-1-(5''-phospho-D-ribosyl)-4-imidazolecarboxamide + L-Glutamine <=> D-erythro-1-(Imidazol-4-yl)glycerol 3-phosphate + 1-(5'-Phosphoribosyl)-5-amino-4-imidazolecarboxamide + L-Glutamate (R04558, EC 4.3.2.10). Catalysed by imidazole glycerol-phosphate synthase subunit HisF: Metbo_0131; imidazole glycerol-phosphate synthase subunit HisH: Metbo_0039.
6) D-erythro-1-(Imidazol-4-yl)glycerol 3-phosphate => 3-(Imidazol-4-yl)-2-oxopropyl phosphate. D-erythro-1-(Imidazol-4-yl)glycerol 3-phosphate <=> 3-(Imidazol-4-yl)-2-oxopropyl phosphate + H2O (R03457, EC 4.2.1.19). Catalysed by imidazoleglycerol-phosphate dehydratase: Metbo_0077.
7) 3-(Imidazol-4-yl)-2-oxopropyl phosphate => L-Histidinol phosphate. L-Histidinol phosphate + 2-Oxoglutarate <=> 3-(Imidazol-4-yl)-2-oxopropyl phosphate + L-Glutamate (R03243, EC 2.6.1.9). Catalysed by histidinol-phosphate aminotransferase: Metbo_2295.
8) L-Histidinol phosphate => L-Histidinol. Reaction R03013. No gene is listed for this step.
9) L-Histidinol => L-Histidinal. L-Histidinol + NAD+ <=> L-Histidinal + NADH + H+ (R03012, EC 1.1.1.23). Catalysed by histidinol dehydrogenase: Metbo_1367.
10) L-Histidinal => L-Histidine. L-Histidinal + H2O + NAD+ <=> L-Histidine + NADH + H+ (R01163, EC 1.1.1.23). Catalysed by histidinol dehydrogenase: Metbo_1367.

Reaction sequence 9 (genes listed for only part of it):
1) L-Aspartate => 4-Phospho-L-aspartate. Reaction R00480 (Metbo_1907), as in step 1 of reaction sequence 2.
2) 4-Phospho-L-aspartate => L-Aspartate 4-semialdehyde. Reaction R02291 (Metbo_1904), as in step 2 of reaction sequence 2.
3) L-Aspartate 4-semialdehyde => L-Homoserine. L-Homoserine + NAD+ <=> L-Aspartate 4-semialdehyde + NADH + H+ (R01773, EC 1.1.1.3). Catalysed by homoserine dehydrogenase: Metbo_0288, Metbo_1173. Alternatively: L-Homoserine + NADP+ <=> L-Aspartate 4-semialdehyde + NADPH + H+ (R01775, EC 1.1.1.3). Catalysed by homoserine dehydrogenase: Metbo_0288, Metbo_1173.
4) L-Homoserine => O-Succinyl-L-homoserine. Succinyl-CoA + L-Homoserine <=> CoA + O-Succinyl-L-homoserine (R01777, EC 2.3.1.46). Catalysed by homoserine O-acetyltransferase/O-succinyltransferase: Metbo_1213.
5) O-Succinyl-L-homoserine => L-Cystathionine. Reaction R03260. No gene is listed for this step.
6) From the product of step 3: L-Homoserine => O-Phospho-L-homoserine. Reaction R01771. No gene is listed for this step.
7) O-Phospho-L-homoserine => L-Cystathionine. Reaction R13363. No gene is listed for this step.
8) L-Cystathionine => L-Homocysteine. L-Cystathionine + H2O <=> L-Homocysteine + Ammonia + Pyruvate (R01286, EC 4.4.1.13). Catalysed by cysteine-S-conjugate beta-lyase: Metbo_1268; cysteine-S-conjugate beta-lyase: Metbo_1184.
9) L-Homocysteine => L-Methionine. 5-Methyltetrahydropteroyltri-L-glutamate + L-Homocysteine <=> Tetrahydropteroyltri-L-glutamate + L-Methionine (R04405, EC 2.1.1.14). Catalysed by 5-methyltetrahydropteroyltriglutamate--homocysteine methyltransferase: Metbo_2197.

Reaction sequence 10 (genes listed for only part of it):
1) Glycerone phosphate <=> D-Glyceraldehyde 3-phosphate. D-Glyceraldehyde 3-phosphate <=> Glycerone phosphate (R01015, EC 5.3.1.1). Catalysed by triosephosphate isomerase (TIM): Metbo_2401.
2) D-Glyceraldehyde 3-phosphate <=> 3-Phospho-D-glyceroyl phosphate. D-Glyceraldehyde 3-phosphate + Orthophosphate + NAD+ <=> 3-Phospho-D-glyceroyl phosphate + NADH + H+ (R01061, EC 1.2.1.59). Catalysed by glyceraldehyde-3-phosphate dehydrogenase (NAD(P)+) (phosphorylating): Metbo_1751, Metbo_2379. Alternatively: D-Glyceraldehyde 3-phosphate + Orthophosphate + NADP+ <=> 3-Phospho-D-glyceroyl phosphate + NADPH + H+ (R01063, EC 1.2.1.59). Catalysed by glyceraldehyde-3-phosphate dehydrogenase (NAD(P)+) (phosphorylating): Metbo_1751, Metbo_2379.
3) 3-Phospho-D-glyceroyl phosphate <=> 3-Phospho-D-glycerate. ATP + 3-Phospho-D-glycerate <=> ADP + 3-Phospho-D-glyceroyl phosphate (R01512, EC 2.7.2.3). Catalysed by phosphoglycerate kinase: Metbo_2400.
4) 3-Phospho-D-glycerate <=> 2-Phospho-D-glycerate. 2-Phospho-D-glycerate <=> 3-Phospho-D-glycerate (R01518, EC 5.4.2.12). Catalysed by 2,3-bisphosphoglycerate-independent phosphoglycerate mutase: Metbo_1172, Metbo_2291.
5) 2-Phospho-D-glycerate <=> Phosphoenolpyruvate. 2-Phospho-D-glycerate <=> Phosphoenolpyruvate + H2O (R00658, EC 4.2.1.11). Catalysed by enolase 1/2/3: Metbo_0814.
6) Phosphoenolpyruvate => Pyruvate. Reaction R00200. No gene is listed for this step.

Reaction sequence 11 (genes listed for only part of it):
1) Phosphoenolpyruvate + D-Erythrose 4-phosphate => 2-Dehydro-3-deoxy-D-arabino-heptonate 7-phosphate. Reaction R01826. No gene is listed for this step.
2) 2-Dehydro-3-deoxy-D-arabino-heptonate 7-phosphate => 3-Dehydroquinate. Reaction R03083. No gene is listed for this step.
3) 3-Dehydroquinate => 3-Dehydroshikimate. 3-Dehydroquinate <=> 3-Dehydroshikimate + H2O (R03084, EC 4.2.1.10). Catalysed by 3-dehydroquinate dehydratase I: Metbo_0630.
4) 3-Dehydroshikimate => Shikimate. Shikimate + NADP+ <=> 3-Dehydroshikimate + NADPH + H+ (R02413, EC 1.1.1.25). Catalysed by shikimate dehydrogenase: Metbo_0624.
5) Shikimate => Shikimate 3-phosphate. ATP + Shikimate <=> ADP + Shikimate 3-phosphate (R02412, EC 2.7.1.71). Catalysed by shikimate kinase: Metbo_1910.
6) Shikimate 3-phosphate => 5-O-(1-Carboxyvinyl)-3-phosphoshikimate. Phosphoenolpyruvate + Shikimate 3-phosphate <=> Orthophosphate + 5-O-(1-Carboxyvinyl)-3-phosphoshikimate (R03460, EC 2.5.1.19). Catalysed by 3-phosphoshikimate 1-carboxyvinyltransferase: Metbo_0942.
7) 5-O-(1-Carboxyvinyl)-3-phosphoshikimate => Chorismate. 5-O-(1-Carboxyvinyl)-3-phosphoshikimate <=> Chorismate + Orthophosphate (R01714, EC 4.2.3.5). Catalysed by chorismate synthase: Metbo_1088.

Reaction sequence 12 (genes listed for only part of it):
1) Chorismate => Anthranilate. Chorismate + Ammonia <=> Anthranilate + Pyruvate + H2O (R00985, EC 4.1.3.27). Catalysed by anthranilate synthase component I: Metbo_2048; anthranilate synthase component II: Metbo_2047. Alternatively: Chorismate + L-Glutamine <=> Anthranilate + Pyruvate + L-Glutamate (R00986, EC 4.1.3.27). Catalysed by anthranilate synthase component I: Metbo_2048; anthranilate synthase component II: Metbo_2047.
2) Anthranilate => N-(5-Phospho-D-ribosyl)anthranilate. N-(5-Phospho-D-ribosyl)anthranilate + Diphosphate <=> Anthranilate + 5-Phospho-alpha-D-ribose 1-diphosphate (R01073, EC 2.4.2.18). Catalysed by anthranilate phosphoribosyltransferase: Metbo_2042.
3) N-(5-Phospho-D-ribosyl)anthranilate <=> 1-(2-Carboxyphenylamino)-1-deoxy-D-ribulose 5-phosphate (R03509, EC 5.3.1.24). Catalysed by phosphoribosylanthranilate isomerase: Metbo_2045.
4) 1-(2-Carboxyphenylamino)-1-deoxy-D-ribulose 5-phosphate => Indoleglycerol phosphate. Reaction R03508. No gene is listed for this step.
5) Indoleglycerol phosphate => L-Tryptophan. L-Serine + Indoleglycerol phosphate <=> L-Tryptophan + D-Glyceraldehyde 3-phosphate + H2O (R02722, EC 4.2.1.20). Catalysed by tryptophan synthase alpha chain: Metbo_2043; tryptophan synthase beta chain: Metbo_2044; tryptophan synthase beta chain: Metbo_0070.

Reaction sequence 13:
1) Chorismate <=> Prephenate (R01715, EC 5.4.99.5). Catalysed by chorismate mutase: Metbo_1909.
2) Prephenate => Phenylpyruvate. Prephenate <=> Phenylpyruvate + H2O + CO2 (R01373, EC 4.2.1.51). Catalysed by prephenate dehydratase: Metbo_0300.
3) Phenylpyruvate => L-Phenylalanine. L-Phenylalanine + 2-Oxoglutarate <=> Phenylpyruvate + L-Glutamate (R00694, EC 2.6.1.1, 2.6.1.9). Catalysed by aspartate aminotransferase: Metbo_0713; histidinol-phosphate aminotransferase: Metbo_2295.

Reaction sequence 14:
1) Chorismate => Prephenate. Reaction R01715 (Metbo_1909), as in step 1 of reaction sequence 13.
2) Prephenate => 3-(4-Hydroxyphenyl)pyruvate. Prephenate + NAD+ <=> 3-(4-Hydroxyphenyl)pyruvate + CO2 + NADH + H+ (R01728, EC 1.3.1.12). Catalysed by prephenate dehydrogenase: Metbo_2063.
3) 3-(4-Hydroxyphenyl)pyruvate => L-Tyrosine. L-Tyrosine + 2-Oxoglutarate <=> 3-(4-Hydroxyphenyl)pyruvate + L-Glutamate (R00734, EC 2.6.1.1, 2.6.1.9). Catalysed by aspartate aminotransferase: Metbo_0713; histidinol-phosphate aminotransferase: Metbo_2295.

Reaction sequence 15 (genes listed for only part of it):
1) 3-Phospho-D-glycerate <=> 3-Phosphonooxypyruvate. 3-Phospho-D-glycerate + NAD+ <=> 3-Phosphonooxypyruvate + NADH + H+ (R01513, EC 1.1.1.95). Catalysed by D-3-phosphoglycerate dehydrogenase / 2-oxoglutarate reductase: Metbo_0422.
2) 3-Phosphonooxypyruvate <=> O-Phospho-L-serine. Reaction R04173. No gene is listed for this step.
3) O-Phospho-L-serine => L-Serine. O-Phospho-L-serine + H2O <=> L-Serine + Orthophosphate (R00582, EC 3.1.3.3). Catalysed by phosphoserine phosphatase: Metbo_2075.

Further reactions:
N-Succinyl-2-L-amino-6-oxoheptanedioate => N-Succinyl-LL-2,6-diaminoheptanedioate. N-Succinyl-LL-2,6-diaminoheptanedioate + 2-Oxoglutarate <=> N-Succinyl-2-L-amino-6-oxoheptanedioate + L-Glutamate (R04475, EC 2.6.1.17). Catalysed by acetylornithine/N-succinyldiaminopimelate aminotransferase: Metbo_0120.
L-Methionine => S-Adenosyl-L-methionine. Orthophosphate + Diphosphate + S-Adenosyl-L-methionine <=> ATP + L-Methionine + H2O (R00177, EC 2.5.1.6). Catalysed by S-adenosylmethionine synthetase: Metbo_0155.
2-Oxoglutarate + Acetyl-CoA => (R)-2-Hydroxybutane-1,2,4-tricarboxylate. Acetyl-CoA + H2O + 2-Oxoglutarate <=> (R)-2-Hydroxybutane-1,2,4-tricarboxylate + CoA (R00271, EC 2.3.3.14). Catalysed by methanogen homocitrate synthase: Metbo_2071.
(R)-2-Hydroxybutane-1,2,4-tricarboxylate => (Z)-But-1-ene-1,2,4-tricarboxylate. (R)-2-Hydroxybutane-1,2,4-tricarboxylate <=> (Z)-But-1-ene-1,2,4-tricarboxylate + H2O (R03444, EC 4.2.1.114). Catalysed by methanogen homoaconitase large subunit: Metbo_2070; methanogen homoaconitase small subunit: Metbo_1944.
(Z)-But-1-ene-1,2,4-tricarboxylate => Homoisocitrate. Homoisocitrate <=> (Z)-But-1-ene-1,2,4-tricarboxylate + H2O (R04371, EC 4.2.1.114). Catalysed by methanogen homoaconitase large subunit: Metbo_2070; methanogen homoaconitase small subunit: Metbo_1944.
(R)-2-Hydroxybutane-1,2,4-tricarboxylate <=> Homoisocitrate (R09720, EC 4.2.1.114). Catalysed by methanogen homoaconitase large subunit: Metbo_2070; methanogen homoaconitase small subunit: Metbo_1944.
Homoisocitrate => 2-Oxoadipate. Homoisocitrate + NAD+ <=> 2-Oxoadipate + CO2 + NADH + H+ (R01934, EC 1.1.1.87). Catalysed by methanogen homoisocitrate dehydrogenase: Metbo_0581.
O-Phospho-L-homoserine => L-Threonine. O-Phospho-L-homoserine + H2O <=> L-Threonine + Orthophosphate (R01466, EC 4.2.3.1). Catalysed by threonine synthase: Metbo_0613.
D-Fructose 1,6-bisphosphate <=> D-Glyceraldehyde 3-phosphate. D-Fructose 1,6-bisphosphate <=> Glycerone phosphate + D-Glyceraldehyde 3-phosphate (R01068, EC 4.1.2.13). Catalysed by fructose 1,6-bisphosphate aldolase/phosphatase: Metbo_0582; fructose-bisphosphate aldolase / 2-amino-3,7-dideoxy-D-threo-hept-6-ulosonate synthase: Metbo_1361.
L-Arogenate => L-Phenylalanine. L-Arogenate <=> L-Phenylalanine + H2O + CO2 (R00691, EC 4.2.1.51). Catalysed by prephenate dehydratase: Metbo_0300.
D-Ribose 5-phosphate => 5-Phospho-alpha-D-ribose 1-diphosphate. ATP + D-Ribose 5-phosphate <=> AMP + 5-Phospho-alpha-D-ribose 1-diphosphate (R01049, EC 2.7.6.1). Catalysed by ribose-phosphate pyrophosphokinase: Metbo_2203.
Pyruvate => Oxaloacetate. ATP + Pyruvate + HCO3- <=> ADP + Orthophosphate + Oxaloacetate (R00344, EC 6.4.1.1). Catalysed by pyruvate carboxylase subunit A: Metbo_0764; pyruvate carboxylase subunit B: Metbo_0395.
3-Methyl-2-oxobutanoic acid => alpha-Isopropylmalate. alpha-Isopropylmalate + CoA <=> Acetyl-CoA + 3-Methyl-2-oxobutanoic acid + H2O (R01213, EC 2.3.3.13). Catalysed by 2-isopropylmalate synthase: Metbo_0066.
alpha-Isopropylmalate => (2R,3S)-3-Isopropylmalate. (2R,3S)-3-Isopropylmalate <=> alpha-Isopropylmalate (R10170, EC 4.2.1.33). Catalysed by 3-isopropylmalate/(R)-2-methylmalate dehydratase large subunit: Metbo_0169; 3-isopropylmalate/(R)-2-methylmalate dehydratase small subunit: Metbo_0170.
(2R,3S)-3-Isopropylmalate => 4-Methyl-2-oxopentanoate. (2R,3S)-3-Isopropylmalate + NAD+ <=> 4-Methyl-2-oxopentanoate + CO2 + NADH + H+ (R10052, EC 1.1.1.85). Catalysed by 3-isopropylmalate dehydrogenase: Metbo_0171.
L-Aspartate <=> Oxaloacetate. L-Aspartate + 2-Oxoglutarate <=> Oxaloacetate + L-Glutamate (R00355, EC 2.6.1.1). Catalysed by aspartate aminotransferase: Metbo_0713.
L-Aspartate => L-Alanine. L-Aspartate <=> L-Alanine + CO2 (R00397, EC 4.1.1.12). Catalysed by aspartate 4-decarboxylase: Metbo_1835.
L-Aspartate => L-Asparagine. ATP + L-Aspartate + L-Glutamine + H2O <=> AMP + Diphosphate + L-Asparagine + L-Glutamate (R00578, EC 6.3.5.4). Catalysed by asparagine synthase (glutamine-hydrolysing): Metbo_0846, Metbo_1176.
L-Glutamate => L-Glutamine. ATP + L-Glutamate + Ammonia <=> ADP + Orthophosphate + L-Glutamine (R00253, EC 6.3.1.2). Catalysed by glutamine synthetase: Metbo_1856, Metbo_2484.
Glycine <=> L-Serine. 5,10-Methylenetetrahydrofolate + Glycine + H2O <=> Tetrahydrofolate + L-Serine (R00945, EC 2.1.2.1). Catalysed by glycine hydroxymethyltransferase: Metbo_0162, Metbo_1243.
O-Phospho-L-serine => L-Cysteine. O-Phospho-L-serine + Hydrogen sulfide <=> L-Cysteine + Orthophosphate (R07274, EC 2.5.1.47). Catalysed by cysteine synthase: Metbo_1179.
L-Histidinol => L-Histidine. L-Histidinol + 2 NAD+ + H2O <=> L-Histidine + 2 NADH + 2 H+ (R01158, EC 1.1.1.23). Catalysed by histidinol dehydrogenase: Metbo_1367.
L-Leucine <=> 4-Methyl-2-oxopentanoate. L-Leucine + 2-Oxoglutarate <=> 4-Methyl-2-oxopentanoate + L-Glutamate (R01090, EC 2.6.1.42). Catalysed by branched-chain amino acid aminotransferase: Metbo_0098.

Name of this pathway: Biosynthesis of amino acids - Methanobacterium lacus
KEGG pathway mel01230
Class: Pathway map

This map presents a modular architecture of the biosynthesis pathways of twenty amino acids, which may be viewed as consisting of the core part and its extensions. The core part is the KEGG module for conversion of three-carbon compounds from glyceraldehyde-3P to pyruvate, together with the pathways around serine and glycine. This KEGG module is the most conserved one in the KEGG MODULE database and is found in almost all the completely sequenced genomes. The extensions are the pathways containing the reaction modules RM001, RM033, RM032, and RM002 for biosynthesis of branched-chain amino acids (left) and basic amino acids (bottom), and the pathways for biosynthesis of histidine and aromatic amino acids (top right). It is interesting to note that the so-called essential amino acids that cannot be synthesized in human and other organisms generally appear in these extensions. Furthermore, the bottom extension of basic amino acids appears to be most divergent containing multiple pathways for lysine biosynthesis and multiple gene sets for arginine biosynthesis.

Modules complete in this genome:
Lysine biosynthesis, DAP aminotransferase pathway, aspartate => lysine (M00527)
Valine/isoleucine biosynthesis, pyruvate => valine / 2-oxobutanoate => isoleucine (M00019)
Cysteine biosynthesis, serine => cysteine (M00021)
Ornithine biosynthesis, glutamate => ornithine (M00028)
PRPP biosynthesis, ribose-5P => PRPP (M00005)
Isoleucine biosynthesis, pyruvate => 2-oxobutanoate (M00535)
2-Oxocarboxylic acid chain extension, 2-oxoglutarate => 2-oxoadipate => 2-oxopimelate => 2-oxosuberate (M00608)
Pentose phosphate pathway, archaea, fructose-6P => ribose-5P (M00580)
Leucine biosynthesis, 2-oxoisovalerate => 2-oxoisocaproate (M00432)
Arginine biosynthesis, ornithine => arginine (M00844)
